A KEGG organism pathway
Organism: Lacticaseibacillus rhamnosus LOCK908 (Prokaryotes > Bacteria > Bacilli > Lacticaseibacillus)
The steps and any description are KEGG's general ones. This genome's genes are matched to them by orthology.

Genes
LOCK908_1441: 30S ribosomal protein S1 [K02945]
LOCK908_1665: 30S ribosomal protein S2 [K02967]
LOCK908_2550: 30S ribosomal protein S3 [K02982]
LOCK908_1305: 30S ribosomal protein S4 [K02986]
LOCK908_2540: 30S ribosomal protein S5 [K02988]
LOCK908_0013: 30S ribosomal protein S6 [K02990]
LOCK908_2563: 30S ribosomal protein S7 [K02992]
LOCK908_2543: 30S ribosomal protein S8 [K02994]
LOCK908_2517: 30S ribosomal protein S9 [K02996]
LOCK908_2557: 30S ribosomal protein S10 [K02946]
LOCK908_2533: 30S ribosomal protein S11 [K02948]
LOCK908_2564: 30S ribosomal protein S12 [K02950]
LOCK908_2534: 30S ribosomal protein S13 [K02952]
LOCK908_0938: 30S ribosomal protein S14 [K02954]
LOCK908_2490: 30S ribosomal protein S14 [K02954]
LOCK908_1391: 30S ribosomal protein S15 [K02956]
LOCK908_1680: 30S ribosomal protein S16 [K02959]
LOCK908_2547: 30S ribosomal protein S17 [K02961]
LOCK908_0015: 30S ribosomal protein S18 [K02963]
LOCK908_2552: 30S ribosomal protein S19 [K02965]
LOCK908_1390: 30S ribosomal protein S20 [K02968]
LOCK908_1593: 30S ribosomal protein S21 [K02970]
LOCK908_2343: 50S ribosomal protein L1 [K02863]
LOCK908_2553: 50S ribosomal protein L2 [K02886]
LOCK908_2556: 50S ribosomal protein L3 [K02906]
LOCK908_2555: 50S ribosomal protein L4 [K02926]
LOCK908_2544: 50S ribosomal protein L5 [K02931]
LOCK908_2542: 50S ribosomal protein L6 [K02933]
LOCK908_2333: 50S ribosomal protein L7/L12 [K02935]
LOCK908_0125: 50S ribosomal protein L9 [K02939]
LOCK908_2334: 50S ribosomal protein L10 [K02864]
LOCK908_2344: 50S ribosomal protein L11 [K02867]
LOCK908_2518: 50S ribosomal protein L13 [K02871]
LOCK908_2546: 50S ribosomal protein L14 [K02874]
LOCK908_2538: 50S ribosomal protein L15 [K02876]
LOCK908_2549: 50S ribosomal protein L16 [K02878]
LOCK908_2531: 50S ribosomal protein L17 [K02879]
LOCK908_2541: 50S ribosomal protein L18 [K02881]
LOCK908_1676: 50S ribosomal protein L19 [K02884]
LOCK908_1779: 50S ribosomal protein L20 [K02887]
LOCK908_1727: 50S ribosomal protein L21 [K02888]
LOCK908_2551: 50S ribosomal protein L22 [K02890]
LOCK908_2554: 50S ribosomal protein L23 [K02892]
LOCK908_2545: 50S ribosomal protein L24 [K02895]
LOCK908_1725: 50S ribosomal protein L27 [K02899]
LOCK908_1700: 50S ribosomal protein L28 [K02902]
LOCK908_2548: 50S ribosomal protein L29 [K02904]
LOCK908_2539: 50S ribosomal protein L30 [K02907]
LOCK908_2623: 50S ribosomal protein L31 [K02909]
LOCK908_1420: 50S ribosomal protein L32 [K02911]
LOCK908_1949: 50S ribosomal protein L33 [K02913]
LOCK908_3006: 50S ribosomal protein L34 [K02914]
LOCK908_1780: 50S ribosomal protein L35 [K02916]
LOCK908_r029601: 16S ribosomal RNA [K01977]
LOCK908_r084603: 16S ribosomal RNA [K01977]
LOCK908_r258605: 16S ribosomal RNA [K01977]
LOCK908_r080802: 16S ribosomal RNA [K01977]
LOCK908_r193104: 16S ribosomal RNA [K01977]
LOCK908_r258305: 23S ribosomal RNA [K01980]
LOCK908_r084703: 23S ribosomal RNA [K01980]
LOCK908_r192804: 23S ribosomal RNA [K01980]
LOCK908_r029701: 23S ribosomal RNA [K01980]
LOCK908_r080902: 23S ribosomal RNA [K01980]
LOCK908_r029801: 5S ribosomal RNA [K01985]
LOCK908_r081002: 5S ribosomal RNA [K01985]
LOCK908_r192704: 5S ribosomal RNA [K01985]
LOCK908_r084803: 5S ribosomal RNA [K01985]
LOCK908_r258205: 5S ribosomal RNA [K01985]

This pathway is Ribosome - Lacticaseibacillus rhamnosus LOCK908.
KEGG pathway lrc03010
Class: Genetic Information Processing > Translation
